Glyoxylate Metabolism in an organism or community that the file does not name
Subsystem of GCF_916862475 (apachecolab/GEM-Generation-Pipeline), a genome-scale metabolic model of an organism or community that the file does not name. It holds 3 reactions and 6 genes.
The model file names no subsystems; reactions are grouped by the subsystem or pathway that their identifiers have in BiGG, VMH, KEGG or MetaCyc, so a group may be only a fragment of its pathway.

1. Glycerate kinase (GLYCK), EC 2.7.1.31
   ATP + (R)-Glycerate -> 3-Phospho-D-glycerate + ADP + H+  (cytosol)
   Genes: WP_228942168.1

2. Glycolate dehydrogenase (NAD) (GLYCLTDx), EC 1.1.1.26, 1.1.1.29, 1.1.1.79
   Glyoxylate + H+ + NADH -> Glycolate + NAD+  (cytosol)
   Genes: WP_228942583.1 or WP_228942751.1 or (WP_228942542.1 and WP_228942543.1) or (WP_228942541.1 and WP_228942542.1 and WP_228942543.1)

3. Glycolate dehydrogenase (NADP) (GLYCLTDy), EC 1.1.1.79
   Glyoxylate + H+ + NADPH -> Glycolate + NADP+  (cytosol)
   Genes: WP_228942583.1

Genes: WP_228942168.1, WP_228942583.1, WP_228942751.1, WP_228942542.1, WP_228942543.1, WP_228942541.1